One subsystem of Gut microbiome atlas model msp_0198, a genome-scale metabolic model of Coprobacter secundus == Gabonia massiliensis (metagenomic species pangenome msp_0198): 7 reactions.
The model file names no subsystems; reactions are grouped by the subsystem or pathway that their identifiers have in BiGG, VMH, KEGG or MetaCyc, so a group may be only a fragment of its pathway.

1. Sphingomyelin cholinephosphohydrolase, EC 3.1.4.12
   H2O + Sphingomyelin → Ceramide + Phosphocholine  (cytosol)

2. beta-D-Galactosyl-1,4-beta-D-glucosylceramide galactohydrolase, EC 3.2.1.23
   H2O + LacCer → beta D-Galactose + Glucocerebroside  (cytosol)

3. D-Glucosyl-N-acylsphingosine glucohydrolase, EC 3.2.1.45
   H2O + Glucocerebroside → D-Glucose + Ceramide  (cytosol)

4. Acylneuraminyl hydrolase, EC 3.2.1.18
   H2O + GM4 → Neu5Ac + Cerebroside  (cytosol)

5. Sulfatide sulfohydrolase, EC 3.1.6.1, 3.1.6.8
   H2O + Sulfatide → Sulfate + H+ + Cerebroside  (cytosol)

6. beta-D-Galactosyl-1,4-beta-D-glucosylceramide galactohydrolase, EC 3.2.1.23
   H2O + LacCer → Galactose + Glucocerebroside  (cytosol)

7. Digalactosylceramide galactohydrolase, EC 3.2.1.22
   H2O + Digalactosylceramide → Galactose + Cerebroside  (cytosol)

Subsystem: Sphingolipid metabolism